Methane metabolism in Lactiplantibacillus plantarum
Subsystem of Lactobacillus plantarum strain MHO2.4 (Tjmoutinho/Lactobacillus), a genome-scale metabolic model of Lactiplantibacillus plantarum. It holds 3 reactions and 5 genes.
The model file names no subsystems; reactions are grouped by the subsystem or pathway that their identifiers have in BiGG, VMH, KEGG or MetaCyc, so a group may be only a fragment of its pathway.

1. ATP:D-fructose-6-phosphate 1-phosphotransferase, EC 2.7.1.11
   ATP + D-fructose-6-phosphate ⇌ ADP + H+ + D-fructose-1,6-bisphosphate  (cytosol)
   Genes: 1590_._336_._peg_._1750 or (1590_._336_._peg_._2880 or 1590_._336_._peg_._829)

2. D-Fructose-1,6-bisphosphate 1-phosphohydrolase, EC 3.1.3.11
   H2O + D-fructose-1,6-bisphosphate → Phosphate + D-fructose-6-phosphate  (cytosol)
   Genes: 1590_._336_._peg_._1071

3. D-fructose-1,6-bisphosphate D-glyceraldehyde-3-phosphate-lyase (glycerone-phosphate-forming), EC 4.1.2.13
   D-fructose-1,6-bisphosphate ⇌ Glycerone-phosphate + Glyceraldehyde3-phosphate  (cytosol)
   Genes: 1590_._336_._peg_._2288

Genes: 1590_._336_._peg_._1750, 1590_._336_._peg_._2880, 1590_._336_._peg_._829, 1590_._336_._peg_._1071, 1590_._336_._peg_._2288